Arginine and proline metabolism in Arabidopsis thaliana
Subsystem of Arabidopsis_thaliana_SEED_model (jordandowell/MetabolicConstraintCobra), a genome-scale metabolic model of Arabidopsis thaliana. It holds 25 reactions and 15 genes.
The model file names no subsystems; reactions are grouped by the subsystem or pathway that their identifiers have in BiGG, VMH, KEGG or MetaCyc, so a group may be only a fragment of its pathway.

1. ATP:L-glutamate 5-phosphotransferase, EC 2.7.2.11
   ATP + L-Glutamate <=> ADP + L-Glutamyl 5-phosphate  (cytosol_0)
   Genes: P5CS1 or P5CS2

2. L glutamate 5 semialdehyde NADP plus 5 oxidoreductase phosphorylating, EC 1.2.1.41
   NADP + Phosphate + L-Glutamate5-semialdehyde <=> NADPH + H+ + L-Glutamyl 5-phosphate  (cytosol_0)
   Genes: P5CS1 or P5CS2

3. L-Arginine amidinohydrolase, EC 3.5.3.1
   H2O + L-Arginine => Ornithine + Urea  (stroma_0)
   Genes: ARGAH2 or ARGAH1

4. Carbamoyl-phosphate:L-ornithine carbamoyltransferase, EC 2.1.3.3
   Ornithine + Carbamoylphosphate <=> Phosphate + H+ + Citrulline  (stroma_0)
   Genes: OTC

5. N2-Acetyl-L-ornithine:L-glutamate N-acetyltransferase, EC 2.3.1.35
   L-Glutamate + N-Acetylornithine <=> Ornithine + N-Acetyl-L-glutamate  (stroma_0)
   Genes: AT2G37500

6. ATP:N-acetyl-L-glutamate 5-phosphotransferase, EC 2.7.2.8
   ATP + N-Acetyl-L-glutamate <=> ADP + n-acetylglutamyl-phosphate  (stroma_0)
   Genes: NAGK

7. N acetyl L glutamate 5 semialdehyde NADP plus 5 oxidoreductase phosphrylating d0, EC 1.2.1.38
   NADP + Phosphate + 2-Acetamido-5-oxopentanoate <=> NADPH + H+ + n-acetylglutamyl-phosphate  (stroma_0)
   Genes: AT2G19940

8. L-Arginine amidinohydrolase, EC 3.5.3.1
   H2O + L-Arginine => Ornithine + Urea  (mitochondria_0)
   Genes: ARGAH2 or ARGAH1

9. Ornithine oxo glutarate aminotransferase m0, EC 2.6.1.13
   2-Oxoglutarate + Ornithine <=> L-Glutamate + L-Glutamate5-semialdehyde  (mitochondria_0)
   Genes: DELTA-OAT

10. L-glutamate 5-semialdehyde dehydratase (spontaneous)
   L-Glutamate5-semialdehyde => H2O + H+ + 1-Pyrroline-5-carboxylate  (mitochondria_0)
   Genes: unknown gene

11. N2-Acetyl-L-ornithine amidohydrolase, EC 3.5.1.14, 3.5.1.16
   H2O + N-Acetylornithine <=> Acetate + Ornithine  (cytosol_0)
   Genes: AT4G17830

12. L-Proline:NAD+ 5-oxidoreductase, EC 1.5.1.2
   NAD + L-Proline <=> NADH + 2 H+ + 1-Pyrroline-5-carboxylate  (cytosol_0)
   Genes: P5CR

13. L-Proline:NADP+ 5-oxidoreductase, EC 1.5.1.2
   NADP + L-Proline <=> NADPH + 2 H+ + 1-Pyrroline-5-carboxylate  (cytosol_0)
   Genes: P5CR

14. L-Proline:NAD+ 5-oxidoreductase, EC 1.5.1.2
   NAD + L-Proline <=> NADH + 2 H+ + 1-Pyrroline-5-carboxylate  (stroma_0)
   Genes: P5CR

15. L-Proline:NADP+ 5-oxidoreductase, EC 1.5.1.2
   NADP + L-Proline <=> NADPH + 2 H+ + 1-Pyrroline-5-carboxylate  (stroma_0)
   Genes: P5CR

16. N2-Acetyl-L-ornithine:2-oxoglutarate aminotransferase, EC 2.6.1.11
   2-Oxoglutarate + N-Acetylornithine <=> L-Glutamate + 2-Acetamido-5-oxopentanoate  (stroma_0)
   Genes: WIN1

17. ATP:L-glutamate 5-phosphotransferase, EC 2.7.2.11
   ATP + L-Glutamate <=> ADP + L-Glutamyl 5-phosphate  (stroma_0)
   Genes: P5CS1 or P5CS2

18. L glutamate 5 semialdehyde NADP plus 5 oxidoreductase phosphorylating d0, EC 1.2.1.41
   NADP + Phosphate + L-Glutamate5-semialdehyde <=> NADPH + H+ + L-Glutamyl 5-phosphate  (stroma_0)
   Genes: P5CS1 or P5CS2

19. Acetyl-CoA:L-glutamate N-acetyltransferase, EC 2.3.1.1
   Acetyl-CoA + L-Glutamate => CoA + H+ + N-Acetyl-L-glutamate  (stroma_0)
   Genes: NAGS2 or AT2G37500 or NAGS1

20. L-glutamate 5-semialdehyde dehydratase (spontaneous)
   L-Glutamate5-semialdehyde => H2O + H+ + 1-Pyrroline-5-carboxylate  (cytosol_0)
   Genes: unknown gene

21. L-glutamate 5-semialdehyde dehydratase (spontaneous)
   L-Glutamate5-semialdehyde => H2O + H+ + 1-Pyrroline-5-carboxylate  (stroma_0)
   Genes: unknown gene

22. L-glutamate 5-semialdehyde dehydratase (spontaneous)
   L-Glutamate5-semialdehyde => H2O + H+ + 1-Pyrroline-5-carboxylate  (vacuole_0)
   Genes: unknown gene

23. L-glutamate 5-semialdehyde dehydratase (spontaneous)
   L-Glutamate5-semialdehyde => H2O + H+ + 1-Pyrroline-5-carboxylate  (peroxisome_0)
   Genes: unknown gene

24. L-Arginine,NADPH:oxygen oxidoreductase (nitric-oxide-forming), EC 1.14.13.39
   3 NADPH + 4 O2 + 2 L-Arginine + H+ => 4 H2O + 3 NADP + 2 Citrulline + 2 NO  (stroma_0)
   Genes: NOA1

25. L-Arginine,NADPH:oxygen oxidoreductase (nitric-oxide-forming), EC 1.14.13.39
   3 NADPH + 4 O2 + 2 L-Arginine + H+ => 4 H2O + 3 NADP + 2 Citrulline + 2 NO  (mitochondria_0)
   Genes: NOA1

Genes: P5CS1, P5CS2, NAGS2, AT2G37500, NAGS1, ARGAH2, ARGAH1, AT4G17830, P5CR, OTC, WIN1, NAGK, AT2G19940, NOA1, DELTA-OAT